Miscellaneous in Parabacteroides merdae CL03T12C32
Subsystem of AGORA2 Parabacteroides merdae CL03T12C32, a genome-scale metabolic model of Parabacteroides merdae CL03T12C32, version 2.01. It holds 12 reactions and 28 genes.
Reactions are grouped by the subsystem they have in other AGORA2 strains.

- alpha-Amino acid + H2O + NADP+ <-> 2-Oxocarboxylate + NADPH + Ammonium in the cytoplasm. alpha-amino acid:NADP+ oxidoreductase (deaminating), encoded by WP_005647005.1.
- ADP + beta-L-Aldose 1-phosphate <-> ADP-aldose + phosphate in the cytoplasm. ADP:alpha-D-aldose-1-phosphate adenylyltransferase, encoded by WP_005642904.1.
- Amide + H2O <-> R total + Ammonium in the cytoplasm. Amide hydrolase, encoded by WP_005644970.1 or HMPREF1060_RS08825 or HMPREF1060_RS16080 or WP_005647182.1 or HMPREF1060_RS13170 or HMPREF1060_RS05860.
- 2,3-bisphosphonato-D-glycerate(5-) + ATP + H+ <-> ADP + Cyclic 2,3-bisphospho-D-glycerate + phosphate in the cytoplasm. cyclic 2,3-diphosphoglycerate synthase, encoded by HMPREF1060_RS07735 or WP_005644630.1.
- 2-Deoxyribonucleoside triphosphate + H2O + Oxidized thioredoxin <-> Ribonucleoside triphosphate + Reduced thioredoxin in the cytoplasm. 2-Deoxyribonucleoside triphosphate:oxydized-thioredoxin 2-oxidoreductase, encoded by WP_005646744.1.
- L-arginine + Glyceraldehyde 3-phosphate <-> H+ + L-N2-(2-Carboxyethyl)arginine + phosphate in the cytoplasm. D-Glyceraldehyde 3-phosphate phosphatase, encoded by HMPREF1060_RS19915 or WP_005648388.1.
- CO2 + H2O <-> H+ + Bicarbonate in the cytoplasm. Carboxylic Acid Dissociation (EC 4.2.1.1), encoded by HMPREF1060_RS05310 or WP_005643823.1. MetaNetX MNXR2856.
- Peptidylproline-(Omega=0) <-> Peptidylproline-(Omega=180) in the cytoplasm. Peptidylproline Cis-Trans-Isomerase (EC 5.2.1.8), encoded by DY317_RS12610 [WP_005634711.1] or DY317_RS08040 [WP_005640538.1] or WP_005646524.1 or WP_005645739.1 or DY317_RS12940 [WP_005634856.1] or DY317_RS08045 [WP_005640536.1] or WP_005643774.1. Rhea 16240; KEGG R04273.
- N-Substituted-Aminoacyl-tRNA + H2O -> N-Substituted-Amino-Acid + tRNA in the cytoplasm. Aminoacyl-tRNA Aminoacylhydrolase (EC 3.1.1.29), encoded by HMPREF1060_RS18660. Rhea 54451; KEGG R04238.
- H2O + Monoamide of a dicarboxylic acid <-> Dicarboxylate + Ammonium in the cytoplasm. Monoamide of a dicarboxylic acid amidohydrolase, encoded by HMPREF1060_RS13170.
- [Acetyl-CoA carboxylase] phosphate + H2O <-> [Acetyl-CoA carboxylase] + H+ + phosphate in the cytoplasm. [Acetyl-CoA carboxylase] phosphate phosphohydrolase, encoded by HMPREF1060_RS06625 or WP_005645280.1 or WP_036657581.1 or HMPREF1060_RS02600.
- tRNA-Uridine + S-Adenosyl-L-methionine <-> 5-Methylthioadenosine + 5 H+ + tRNA 3-(3-amino-3-carboxypropyl)-uridine in the cytoplasm. S-Adenosyl-L-methionine:tRNA-uridine 3-(3-amino-3-carboxypropyl)transferase, encoded by HMPREF1060_RS19320.

Genes: WP_005647005.1, WP_005642904.1, WP_005644970.1, HMPREF1060_RS08825, HMPREF1060_RS16080, WP_005647182.1, HMPREF1060_RS13170, HMPREF1060_RS05860, HMPREF1060_RS07735, WP_005644630.1, WP_005646744.1, HMPREF1060_RS19915, WP_005648388.1, HMPREF1060_RS05310, WP_005643823.1, DY317_RS12610, DY317_RS08040, WP_005646524.1, WP_005645739.1, DY317_RS12940, DY317_RS08045, WP_005643774.1, HMPREF1060_RS18660, HMPREF1060_RS06625, WP_005645280.1, WP_036657581.1, HMPREF1060_RS02600, HMPREF1060_RS19320